Generated by homology with MetaCyc database (JunGeng/Microbiota-D3): CMP-pseudaminate biosynthesis
Organism: Odoribacter splanchnicus DSM 20712
3 reactions and 6 genes.

1. UDP-N-acetylglucosamine 4,6-dehydratase;UDP-N-acetylglucosamine 4,6-dehydratase (configuration-inverting), EC 4.2.1.115
   UDP-N-acetyl-alpha-D-glucosamine -> UDP-2-acetamido-2,6-dideoxy-beta-L-arabino-hex-4-ulose + H2O  (system)
   Genes: pseB or CKW01_RS04700 or CKW01_RS04905 or CKW01_RS15380

2. pseudaminic acid synthase, EC 2.5.1.97
   2,4-diacetamido-2,4,6-trideoxy-beta-L-altropyranose + phosphoenolpyruvate + H2O -> pseudaminate + phosphate  (system)
   Genes: pseI

3. pseudaminic acid cytidylyltransferase, EC 2.7.7.81
   pseudaminate + CTP -> CMP-pseudaminate + diphosphate  (system)
   Genes: pseF